Lactobacillus plantarum strain RI-509 (Tjmoutinho/Lactobacillus): Carbon fixation in photosynthetic organisms
Organism: Lactiplantibacillus plantarum
4 reactions and 6 genes.
The model file names no subsystems; reactions are grouped by the subsystem or pathway that their identifiers have in BiGG, VMH, KEGG or MetaCyc, so a group may be only a fragment of its pathway.

1. Sedoheptulose 1,7-bisphosphate D-glyceraldehyde-3-phosphate-lyase, EC 4.1.2.-, 4.1.2.13
   Sedoheptulose 1,7-bisphosphate <-> Glycerone-phosphate + D-Erythrose4-phosphate  (cytosol)
   Genes: 1590_._380_._peg_._1548

2. D-Fructose 6-phosphate:D-glyceraldehyde-3-phosphate glycolaldehyde transferase, EC 2.2.1.1
   D-fructose-6-phosphate + Glyceraldehyde3-phosphate <-> D-Xylulose5-phosphate + D-Erythrose4-phosphate  (cytosol)
   Genes: 1590_._380_._peg_._1994 or 1590_._380_._peg_._2835

3. Sedoheptulose 1,7-bisphosphate 1-phosphohydrolase, EC 3.1.3.11, 3.1.3.37
   H2O + Sedoheptulose 1,7-bisphosphate -> Phosphate + Sedoheptulose7-phosphate  (cytosol)
   Genes: 1590_._380_._peg_._2088

4. D-fructose-6-phosphate D-erythrose-4-phosphate-lyase (adding phosphate; acetyl-phosphate-forming), EC 4.1.2.22
   Phosphate + D-fructose-6-phosphate -> H2O + Acetylphosphate + D-Erythrose4-phosphate  (cytosol)
   Genes: 1590_._380_._peg_._1402 or 1590_._380_._peg_._2848